Path2Models BMID000000142689: Glycine, serine and threonine metabolism
Organism: Mycoplasma gallisepticum NC96_1596-4-2P
5 reactions and 3 genes.
The model assigns no subsystems; reactions are grouped by the KEGG pathway of their KEGG reaction, so a group may be only a fragment of its pathway. Arrows are two-way because the pipeline did not curate directions.

reaction | equation | compartment | EC | gene rule | PMID
MNXR4195_i: 2-Phospho-D-glycerate 2,3-phosphomutase | 3-phospho-D-glycerate ⇌ 2-phospho-D-glycerate | intracellular | 5.4.2.1, 5.4.2.4 | HFMG96NCA_4625 | -
MNXR2572_i: dihydrolipoylprotein:NAD+ oxidoreductase | H(+) + NADH(2-) + lipoylprotein ⇌ dihydrolipoylprotein + NAD(+) | intracellular | 1.8.1.4 | HFMG96NCA_3775 | -
MNXR55550_i: S-aminomethyldihydrolipoylprotein:(6S)-tetrahydrofolate aminomethyltransferase (ammonia-forming) | NH4(+) + dihydrolipoylprotein + (6R)-5,10-methylenetetrahydrofolate ⇌ (6S)-5,6,7,8-tetrahydrofolate + S(8)-aminomethyldihydrolipoylprotein | intracellular | 2.1.2.10 | HFMG96NCA_2215 | -
MNXR2619_i: 5,10-Methylenetetrahydrofolate:glycine hydroxymethyltransferase | (6R)-5,10-methylenetetrahydrofolate + H2O + glycine ⇌ L-serine + (6S)-5,6,7,8-tetrahydrofolate | intracellular | 2.1.2.1 | HFMG96NCA_2215 | -
MNXR5465_i: L-Serine:glyoxylate aminotransferase | L-serine + glyoxylate ⇌ glycine + 3-hydroxypyruvate | intracellular | 2.6.1.45 | HFMG96NCA_2215 | -

Genes: HFMG96NCA_4625, HFMG96NCA_2215, HFMG96NCA_3775